One subsystem of iPfal19, curated P. falciparum 3D7 (maureencarey/paradigm), a genome-scale metabolic model of Plasmodium falciparum 3D7: 3 reactions and 6 genes.
The model file names no subsystems; reactions are grouped by the subsystem or pathway that their identifiers have in BiGG, VMH, KEGG or MetaCyc, so a group may be only a fragment of its pathway.

reaction | equation | compartment | EC | gene rule | PMID
Glycine hydroxymethyltransferase, reversible | L-Serine + 5,6,7,8-Tetrahydrofolate <=> Glycine + H2O + 5,10-Methylenetetrahydrofolate | cytosol | 2.1.2.1 | PF3D7_1235600 | -
Glycine hydroxymethyltransferase, reversible | L-Serine + 5,6,7,8-Tetrahydrofolate <=> Glycine + H2O + 5,10-Methylenetetrahydrofolate | mitochondria | 2.1.2.1 | PF3D7_1235600 | -
GLYCL_mt | Glycine + NAD+ + 5,6,7,8-Tetrahydrofolate <=> CO2 + 5,10-Methylenetetrahydrofolate + NADH + Ammonium | mitochondria | 1.8.1.4, 1.4.4.2, 2.1.2.10 | (GCVT or PF3D7_1344000 or PF3D7_1452200) and LPD1 and GCVH | -

Subsystem: Glycine and Serine Metabolism